1095685.4 (emmamglass/PATHGENN): Phenylalanine metabolism
Organism: Neisseria meningitidis M7124
6 reactions and 10 genes.
The model file names no subsystems; reactions are grouped by the subsystem or pathway that their identifiers have in BiGG, VMH, KEGG or MetaCyc, so a group may be only a fragment of its pathway.
The model names genes by KEGG entries, such as pmut:DPM13_18890. These are probably homologs, not this organism's own genes.

reaction | equation | compartment | EC | gene rule | PMID
Phenylalanine Transaminase | L-Glutamate + Phenylpyruvate <=> 2-Oxoglutarate + L-Phenylalanine | cytosol | 2.6.1.1, 2.6.1.5, 2.6.1.57 | pmut:DPM13_18890 or nmc:NMC0479 or nmp:NMBB_1812 or nmd:NMBG2136_1554 | -
2,3-Dehydroadipyl-Coa Hydratase | (3S)-3-Hydroxyadipyl-CoA <=> 5-Carboxy-2-pentenoyl-CoA + H2O | cytosol | 4.2.1.17 | dex:HWD60_13890 | -
2-phenylacetamide amidohydrolase | 2-Phenylacetamide + H2O + H+ <=> NH3 + PACT | cytosol | 3.5.1.4 | vei:Veis_0353 or lagg:B0E33_10030 | -
Phenylacetate-Coa Ligase | PACT + ATP + CoA => Phenylacetyl-CoA + PPi + AMP + 2 H+ | cytosol | 6.2.1.30 | dwd:DSCW_47150 | -
Caffeoyl-CoA O-methyltransferase | Caffeoyl-CoA + S-Adenosyl-L-methionine <=> Feruloyl-CoA + S-Adenosyl-homocysteine + H+ | cytosol | 2.1.1.104 | npu:Npun_R3683 | -
Aminephen-Rxn.P | Phenethylamine + H2O + O2 => alpha-Tolualdehyde + NH3 + H2O2 | cytosol | 1.4.3.21, 1.4.3.4, 1.4.3.6 | bgz:XH91_30775 | -